# Polyketide sugar unit biosynthesis - Sphingobacterium sp. ML3W
KEGG pathway sht00523
Organism: Sphingobacterium sp. ML3W (Prokaryotes > Bacteria > Bacteroidota > Sphingobacterium)
The steps and any description are KEGG's general ones. This genome's genes are matched to them by orthology.
Class: Metabolism > Metabolism of terpenoids and polyketides

dTDP-L-Rha biosynthesis, Glc-1P => dTDP-L-Rha (module M00793, complete in this genome):
1. D-Glucose 1-phosphate => dTDP-glucose. dTTP + D-Glucose 1-phosphate <=> Diphosphate + dTDP-glucose (R02328, EC 2.7.7.24). Catalysed by glucose-1-phosphate thymidylyltransferase: KO02_22695.
2. dTDP-glucose => dTDP-4-oxo-6-deoxy-D-glucose. dTDP-glucose <=> dTDP-4-oxo-6-deoxy-D-glucose + H2O (R06513, EC 4.2.1.46). Catalysed by dTDP-glucose 4,6-dehydratase: KO02_01935, KO02_22710.
3. dTDP-4-oxo-6-deoxy-D-glucose <=> dTDP-4-dehydro-beta-L-rhamnose (R06514, EC 5.1.3.13). Catalysed by dTDP-4-dehydrorhamnose 3,5-epimerase: KO02_22705.
4. dTDP-4-dehydro-beta-L-rhamnose => dTDP-L-rhamnose. dTDP-L-rhamnose + NADP+ <=> dTDP-4-dehydro-beta-L-rhamnose + NADPH + H+ (R02777, EC 1.1.1.133). Catalysed by dTDP-4-dehydrorhamnose reductase: KO02_03820, KO02_22700.

Compounds on the reference map, across all species:
D-Glucose 1-phosphate; dTDP-4-dehydro-beta-L-rhamnose; dTDP-glucose; dTDP-6-deoxy-beta-L-talose; dTDP-L-rhamnose; dTDP-4-amino-4,6-dideoxy-D-glucose; dTDP-D-glucuronate; dTDP-3,4-dioxo-2,6-dideoxy-D-glucose; dTDP-D-fucose; dTDP-4-dimethylamino-4,6-dideoxy-5-C-methyl-D-allose; dTDP-4-oxo-5-C-methyl-L-rhamnose; dTDP-4-amino-4,6-dideoxy-5-C-methyl-D-allose; dTDP-4-oxo-6-deoxy-D-glucose; dTDP-3-oxo-6-deoxy-D-glucose; dTDP-3-oxo-4,6-dideoxy-D-glucose; dTDP-3-amino-3,4,6-trideoxy-D-glucose; dTDP-D-desosamine; dTDP-6-deoxy-D-allose; dTDP-3-methyl-4-oxo-2,6-dideoxy-L-allose; dTDP-L-mycarose; Maltol; dTDP-L-megosamine; dTDP-L-olivose; dTDP-L-oleandrose; dTDP-4-oxo-2,6-dideoxy-D-glucose; dTDP-3-amino-3,6-dideoxy-D-glucose; dTDP-4-oxo-6-deoxy-D-allose; dTDP-4-oxo-2,6-dideoxy-L-mannose; dTDP-4-oxo-2,6-dideoxy-D-allose; dTDP-D-mycaminose; dTDP-3-amino-2,3,6-trideoxy-4-keto-D-glucose; dTDP-5-dimethyl-L-lyxose; dTDP-3-oxo-2,6-dideoxy-D-glucose; dTDP-2,6-dideoxy-D-kanosamine; dTDP-D-angolosamine; dTDP-4-oxo-2,3,6-trideoxy-D-glucose; dTDP-4-amino-2,3,4,6-tetradeoxy-D-glucose; dTDP-D-forosamine; dTDP-3-methyl-4-oxo-2,6-dideoxy-D-glucose; dTDP-3-amino-3,6-dideoxy-alpha-D-galactopyranose; dTDP-3-dimethylamino-3,6-dideoxy-alpha-D-galactopyranose; dTDP-3-dehydro-6-deoxy-alpha-D-galactopyranose; dTDP-3-acetamido-3,6-dideoxy-alpha-D-galactopyranose; dTDP-alpha-D-fucofuranose; dTDP-3-O-methyl-4-oxo-2,6-dideoxy-L-mannose; dTDP-3-N,N-dimethylamino-2,3,6-trideoxy-4-keto-D-glucose; dTDP-3-N,N-dimethylamino-4-oxo-2,3,6-trideoxy-L-allose; dTDP-4-hydroxyamino-4,6-dideoxy-alpha-D-glucose; dTDP-4-deoxy-4-thio-alpha-D-digitoxose; dTDP-3-O-methyl-beta-L-rhamnose; dTDP-4-oxo-alpha-D-xylose; dTDP-4-oxo-2-deoxy-alpha-D-pentos-2-ene; dTDP-4-oxo-2-deoxy-beta-L-xylose; dTDP-4-amino-2,4-dideoxy-beta-L-xylose; dTDP-4-methylamino-2,4-dideoxy-beta-L-xylose; dTDP-4-ethylamino-3-O-methyl-2,4-dideoxy-L-threo-pentopyranose; dTDP-3-methyl-4-oxo-alpha-D-ribopyranose; dTDP-madurosamine

Modules complete in this genome:
dTDP-L-Rha biosynthesis, Glc-1P => dTDP-L-Rha (M00793)

Related pathways:
Novobiocin biosynthesis; Amino sugar and nucleotide sugar metabolism; Streptomycin biosynthesis
